filtered-Reactions.tbl (DriesClose/Validation-PaRMMoSaHN): purine nucleobases degradation I (anaerobic)
Organism: an organism or community that the file does not name
5 reactions and 10 genes.

1. ATP:acetate phosphotransferase (rxn00225_c0), EC 2.7.2.1
   ATP + Acetate <-> ADP + Acetylphosphate  (cytosol)
   Genes: NOEMGP_01590
   KEGG R00315; MetaNetX MNXR95269

2. hypoxanthine:NAD+ oxidoreductase (rxn01297_c0), EC 1.17.1.4, 1.1.1.204
   H2O + NAD + HYXN <-> H+ + NADH + XAN  (cytosol)
   Genes: (NOEMGP_00290 or NOEMGP_00745) and NOEMGP_00735
   KEGG R01768; MetaNetX MNXR100747

3. 5-Formiminotetrahydrofolate ammonia-lyase (cyclizing) (rxn01654_c0), EC 4.3.1.4
   2 H+ + 5-Formiminotetrahydrofolate -> NH3 + 5-10-Methenyltetrahydrofolate  (cytosol)
   Genes: NOEMGP_10530 or NOEMGP_14345 or NOEMGP_18215
   KEGG R02302; MetaNetX MNXR99667

4. 5,10-Methenyltetrahydrofolate 5-hydrolase(decyclizing) (rxn01211_c0), EC 3.5.4.9
   H2O + 5-10-Methenyltetrahydrofolate <-> H+ + 10-Formyltetrahydrofolate  (cytosol)
   Genes: NOEMGP_10090
   KEGG R01655; MetaNetX MNXR101748

5. acetyl-phosphate ammonia:thioredoxin disulfide oxidoreductase(glycine-forming) (rxn11676_c0), EC 1.21.4.2
   H+ + Phosphate + Glycine + trdrd -> H2O + NH3 + Acetylphosphate + trdox  (cytosol)
   Genes: NOEMGP_16035 and NOEMGP_16065
   KEGG R07226; MetaNetX MNXR110913